iJL208 with inactive CHTNDAe (jclachance/iJL208): Folate Metabolism
Organism: an organism or community that the file does not name
5 reactions and 3 genes.

1. Dihydrofolate reductase (DHFOR2)
   7,8-Dihydrofolate + NADP+ <-> Folate + NADPH  (cytosol)
   Genes: Mfl383

2. Aminomethyltransferase (FOMETRi), EC 2.1.2.10
   5-Formyltetrahydrofolate + H+ <-> H2O + 5,10-Methenyltetrahydrofolate  (cytosol)

3. methenyltetrahydrofolate cyclohydrolase (MTHFC), EC 1.5.1.15, 3.5.4.9
   H2O + 5,10-Methenyltetrahydrofolate <-> 10-Formyltetrahydrofolate + H+  (cytosol)
   Genes: Mfl167

4. methylenetetrahydrofolate dehydrogenase (NADP) (MTHFD), EC 1.5.1.5
   5,10-Methylenetetrahydrofolate + NADP+ <-> 5,10-Methenyltetrahydrofolate + NADPH  (cytosol)
   Genes: Mfl167

5. 5-formethyltetrahydrofolate cyclo-ligase (FTHFCL), EC 6.3.3.2
   5-Formyltetrahydrofolate + ATP -> ADP + 5,10-Methenyltetrahydrofolate + Phosphate  (cytosol)
   Genes: Mfl250

Genes: Mfl383, Mfl250, Mfl167